One subsystem of 1384484.3 (emmamglass/ProbioticsAndWomensHealth), a genome-scale metabolic model of Adlercreutzia equolifaciens DSM 19450: 5 reactions and 5 genes.
The model file names no subsystems; reactions are grouped by the subsystem or pathway that their identifiers have in BiGG, VMH, KEGG or MetaCyc, so a group may be only a fragment of its pathway.
The model names genes by KEGG entries, such as aeq:AEQU_0570. These are probably homologs, not this organism's own genes.

- UTP + Glucose-1-phosphate ⇌ PPi + UDP-glucose in the cytosol. GALU (EC 2.7.7.9), encoded by aeq:AEQU_0570.
- L-Lyxulose + ATP ⇌ ADP + H+ + L-Xylulose 1-phosphate in the cytosol. Atp:L-Xylulose 1-Phosphotransferase (EC 2.7.1.5), encoded by aeq:AEQU_1928.
- L-Xylulose 1-phosphate ⇌ Glycolaldehyde + Glycerone-phosphate in the cytosol. L-Xylulose 1-Phosphate Glycolaldehyde-Lyase (Glycerone-Phosphate-Forming) (EC 4.1.2.19), encoded by aeq:AEQU_1926.
- 2,5-Dioxopentanoate + H2O + NADP ⇌ NADPH + 2-Oxoglutarate + 2 H+ in the cytosol. 2,5-dioxopentanoate:NADP+ 5-oxidoreductase (EC 1.2.1.26, 1.2.1.3), encoded by aeq:AEQU_0088.
- Ribitol 5-phosphate + CTP ⇌ CDP-ribitol + PPi in the cytosol. CTP:D-ribitol-5-phosphate cytidylyltransferase (EC 2.7.7.40), encoded by ccel:CCDG5_1838.

Genes: aeq:AEQU_0570, aeq:AEQU_1926, aeq:AEQU_1928, aeq:AEQU_0088, ccel:CCDG5_1838

Subsystem: Pentose and glucuronate interconversions